SRR9220114.asm1 (Gibbons-Lab/2021_microbiome_course_data): Alternate Carbon Metabolism (part 1 of 2)
Organism: an organism or community that the file does not name
208 reactions and 243 genes.
The model file names no subsystems; reactions are grouped by the subsystem or pathway that their identifiers have in BiGG, VMH, KEGG or MetaCyc, so a group may be only a fragment of its pathway.

1. S-Propane-1,2-diol facilitated transport (12PPDt)
   (S)-Propane-1,2-diol [extracellular space] <-> (S)-Propane-1,2-diol [cytosol]
   Genes: k141_4_29

2. Lacaldehyde reductase (S-propane-1,2-diol forming) (LCARS), EC 1.1.1.77
   H+ + L-Lactaldehyde + Nicotinamide adenine dinucleotide - reduced <-> (S)-Propane-1,2-diol + Nicotinamide adenine dinucleotide  (cytosol)
   Genes: k141_291_15 or k141_311_77

3. 1,3-propanediol dehydrogenase (13PPDH2)
   3-Hydroxypropanal + H+ + Nicotinamide adenine dinucleotide phosphate - reduced <-> 1,3-Propanediol + Nicotinamide adenine dinucleotide phosphate  (cytosol)
   Genes: k141_138_23

4. 2-dehydro-D-gluconate reductase (NADH) (2DGLCNRx)
   2-Dehydro-D-gluconate + H+ + Nicotinamide adenine dinucleotide - reduced -> D-Gluconate + Nicotinamide adenine dinucleotide  (cytosol)
   Genes: k141_280_20

5. 5-keto-D-gluconate 5-reductase (5DKGR)
   D-Gluconate + Nicotinamide adenine dinucleotide <-> 5-Dehydro-D-gluconate + H+ + Nicotinamide adenine dinucleotide - reduced  (cytosol)
   Genes: k141_311_31 or k141_74_120

6. 5-dehydro-D-gluconate reductase (5DGLCNR), EC 1.1.1.69
   5-Dehydro-D-gluconate + H+ + Nicotinamide adenine dinucleotide phosphate - reduced -> D-Gluconate + Nicotinamide adenine dinucleotide phosphate  (cytosol)
   Genes: k141_74_120

7. Gluconokinase (GNK), EC 2.7.1.12
   ATP + D-Gluconate -> 6-Phospho-D-gluconate + ADP + H+  (cytosol)
   Genes: k141_190_97 or k141_74_122

8. Phosphogluconate phosphatase (GNP)
   6-Phospho-D-gluconate + H2O -> D-Gluconate + Phosphate  (cytosol)
   Genes: k141_24_32 or k141_74_34

9. L-idonate 5-dehydrogenase (IDOND), EC 1.1.1.264, 1.1.1.366
   5-Dehydro-D-gluconate + H+ + Nicotinamide adenine dinucleotide - reduced <-> L-Idonate + Nicotinamide adenine dinucleotide  (cytosol)

10. 2-dehydro-D-gluconate reductase (NADPH) (2DGLCNRy), EC 1.1.1.215
   2-Dehydro-D-gluconate + H+ + Nicotinamide adenine dinucleotide phosphate - reduced -> D-Gluconate + Nicotinamide adenine dinucleotide phosphate  (cytosol)
   Genes: k141_280_20

11. 2hh24dd hydratase (2HH24DDH1)
   2-Hydroxyhepta-2-4-dienedioate + H2O -> 2,4-Dihydroxyhept-2-enedioate  (cytosol)
   Genes: k141_291_9

12. 2,4-dihydroxyhept-2-ene-1,7-dioic acid aldolase (DHEDAA), EC 4.1.2.52
   2,4-Dihydroxyhept-2-enedioate -> Pyruvate + Succinic semialdehyde  (cytosol)
   Genes: k141_150_60

13. 2-dehydro-3-deoxy-6-phosphogalactonate aldolase (DDPGALA), EC 4.1.2.21, 4.1.2.55
   2-Dehydro-3-deoxy-D-galactonate 6-phosphate <-> Glyceraldehyde 3-phosphate + Pyruvate  (cytosol)
   Genes: k141_229_16

14. Glyceraldehyde-3-phosphate phosphatase (GAPP)
   Glyceraldehyde 3-phosphate + H2O -> D-Glyceraldehyde + Phosphate  (cytosol)
   Genes: k141_42_35

15. Alcohol dehydrogenase (glycerol) (ALCD19), EC 1.1.1.21, 1.1.1.72
   D-Glyceraldehyde + H+ + Nicotinamide adenine dinucleotide - reduced <-> Glycerol + Nicotinamide adenine dinucleotide  (cytosol)
   Genes: k141_102_47 or k141_138_23 or k141_152_22 or k141_156_10 or k141_290_11 or k141_290_13 or k141_291_15 or k141_321_24

16. Glycerol dehydrogenase (GLYCDx), EC 1.1.1.6
   Glycerol + Nicotinamide adenine dinucleotide -> Dihydroxyacetone + H+ + Nicotinamide adenine dinucleotide - reduced  (cytosol)
   Genes: k141_190_168 or k141_251_28 or k141_4_51

17. Dihydroxyacetone phosphotransferase (DHAPT), EC 2.7.1.121
   Dihydroxyacetone + Phosphoenolpyruvate -> Dihydroxyacetone phosphate + Pyruvate  (cytosol)
   Genes: (k141_179_16 and k141_179_17) or (k141_179_16 and k141_179_17 and k141_292_14) or (k141_179_16 and k141_179_17 and k141_179_18 and k141_292_13 and k141_292_14)

18. Alkaline phosphatase (ALKP), EC 3.1.3.1, 3.1.3.2
   Dihydroxyacetone phosphate + H2O -> Dihydroxyacetone + Phosphate  (cytosol)
   Genes: k141_291_35 or k141_74_34

19. L-fuculose 1-phosphate aldolase (FCLPA), EC 4.1.2.17
   L-Fuculose 1-phosphate <-> Dihydroxyacetone phosphate + L-Lactaldehyde  (cytosol)
   Genes: k141_28_6 or k141_311_76 or k141_74_80

20. Glycerol-3-phosphate dehydrogenase (NADP) (G3PD2), EC 1.1.1.94
   Glycerol 3-phosphate + Nicotinamide adenine dinucleotide phosphate <-> Dihydroxyacetone phosphate + H+ + Nicotinamide adenine dinucleotide phosphate - reduced  (cytosol)
   Genes: k141_318_55

21. Rhamnulose-1-phosphate aldolase (RMPA), EC 4.1.2.19
   L-Rhamnulose 1-phosphate <-> Dihydroxyacetone phosphate + L-Lactaldehyde  (cytosol)
   Genes: k141_4_3 or k141_4_5

22. Tagatose-bisphosphate aldolase (TGBPA), EC 4.1.2.40
   D-Tagatose 1,6-biphosphate <-> Dihydroxyacetone phosphate + Glyceraldehyde 3-phosphate  (cytosol)
   Genes: k141_266_41 or (k141_152_13 and k141_246_2) or (k141_152_13 and k141_266_34) or (k141_246_2 and k141_246_3) or (k141_266_34 and k141_266_41)

23. Lactaldehyde dehydrogenase (LCADi), EC 1.2.1.22
   H2O + L-Lactaldehyde + Nicotinamide adenine dinucleotide -> 2 H+ + L-Lactate + Nicotinamide adenine dinucleotide - reduced  (cytosol)
   Genes: k141_153_12 or k141_1_9 or k141_290_13 or k141_314_51

24. Lacaldehyde reductase (S-propane-1,2-diol forming) (LCARSyi)
   H+ + L-Lactaldehyde + Nicotinamide adenine dinucleotide phosphate - reduced -> (S)-Propane-1,2-diol + Nicotinamide adenine dinucleotide phosphate  (cytosol)
   Genes: k141_58_5

25. Methylisocitrate lyase (MCITL2), EC 4.1.3.30
   Methylisocitrate <-> Pyruvate + Succinate  (cytosol)
   Genes: k141_103_13

26. 3-oxoacid CoA-transferase (Succinyl-CoA: 3-methylbutanoate) (OCOAT2r)
   3-Methylbutanoic acid + Succinyl-CoA <-> Isovaleryl-CoA + Succinate  (cytosol)
   Genes: k141_145_4

27. 3-Methylbutanoyl-CoA:(acceptor) 2,3-oxidoreductase (MBCOAi), EC 1.3.8.4, 1.3.8.7, 1.3.99.10
   Flavin adenine dinucleotide oxidized + Isovaleryl-CoA <-> 3-Methylbut-2-enoyl-CoA + Flavin adenine dinucleotide reduced  (cytosol)
   Genes: k141_342_72

28. Propanoyl-CoA: succinate CoA-transferase (PPCSCT), EC 2.8.3.1
   Propanoyl-CoA + Succinate -> Propionate (n-C3:0) + Succinyl-CoA  (cytosol)
   Genes: k141_145_4

29. Acetate-CoA ligase (ADP-forming) (ACCOAL), EC 6.2.1.13
   ATP + Coenzyme A + Propionate (n-C3:0) -> ADP + Phosphate + Propanoyl-CoA  (cytosol)
   Genes: k141_140_97

30. 2-methylcitrate synthase (MCITS), EC 2.3.3.5
   H2O + Oxaloacetate + Propanoyl-CoA -> 2-Methylcitrate + Coenzyme A + H+  (cytosol)
   Genes: k141_220_35

31. 2-methylcitrate dehydratase (MCITD), EC 4.2.1.79
   2-Methylcitrate -> Cis-2-Methylaconitate + H2O  (cytosol)

32. 2-methylisocitrate dehydratase (MICITDr), EC 4.2.1.99
   Cis-2-Methylaconitate + H2O <-> Methylisocitrate  (cytosol)
   Genes: k141_264_23 or k141_303_19 or k141_314_22

33. Propanoyl-CoA:NADP+ 2-oxidoreductase (PCNO), EC 1.3.1.-, 1.3.1.84
   Nicotinamide adenine dinucleotide phosphate + Propanoyl-CoA <-> H+ + Nicotinamide adenine dinucleotide phosphate - reduced + Propenoyl-CoA  (cytosol)
   Genes: k141_152_22

34. Phosphate acetyltransferase (PTA2), EC 2.3.1.222, 2.3.1.8
   Phosphate + Propanoyl-CoA -> Coenzyme A + Propanoyl phosphate  (cytosol)
   Genes: k141_147_4 or k141_150_110 or k141_153_4

35. Propionate kinase (PPAKr), EC 2.7.2.15
   ADP + Propanoyl phosphate <-> ATP + Propionate (n-C3:0)  (cytosol)
   Genes: k141_150_109 or k141_153_9 or k141_266_20 or k141_322_81

36. Methylmalonyl-CoA mutase (MMM)
   Succinyl-CoA -> (S)-Methylmalonyl-CoA  (cytosol)
   Genes: k141_145_7

37. Methylmalonyl-CoA decarboxylase (MMCD), EC 4.1.1.41, 4.1.1.9
   H+ + (S)-Methylmalonyl-CoA -> CO2 + Propanoyl-CoA  (cytosol)
   Genes: k141_145_5

38. Methylmalonyl-CoA epimerase (MME), EC 5.1.99.1
   (R)-Methylmalonyl-CoA <-> (S)-Methylmalonyl-CoA  (cytosol)

39. Methylmalonyl-CoA mutase (MMM2), EC 5.4.99.2
   Succinyl-CoA -> (R)-Methylmalonyl-CoA  (cytosol)
   Genes: k141_145_7

40. Glycerol kinase (GLYK), EC 2.7.1.30
   ATP + Glycerol -> ADP + Glycerol 3-phosphate + H+  (cytosol)
   Genes: k141_311_73 or k141_4_28 or k141_74_122

41. Glycerol-3-phosphatase (G3PT), EC 3.1.3.2, 3.1.3.21
   Glycerol 3-phosphate + H2O -> Glycerol + Phosphate  (cytosol)
   Genes: k141_150_106 or k141_264_76 or k141_308_29

42. 3-hydroxycinnamate hydroxylase (3HCINNMH), EC 1.14.13.127
   3-hydroxycinnamic acid + H+ + Nicotinamide adenine dinucleotide - reduced + O2 -> 2,3-dihydroxicinnamic acid + H2O + Nicotinamide adenine dinucleotide  (cytosol)
   Genes: k141_291_6

43. 2,3-dihydroxycinnamate 1,2-dioxygenase (DHCINDO), EC 1.13.11.16
   2,3-dihydroxicinnamic acid + O2 -> H+ + 2-hydroxy-6-ketononatrienedioate  (cytosol)
   Genes: k141_291_7

44. 2-hydroxy-6-ketononotrienedioate hydrolase (HKNTDH), EC 3.7.1.14
   H2O + 2-hydroxy-6-ketononatrienedioate -> Fumarate + H+ + 2-Oxopent-4-enoate  (cytosol)
   Genes: k141_291_8

45. 2-oxopent-4-enoate hydratase (OP4ENH), EC 4.2.1.80
   H2O + 2-Oxopent-4-enoate -> 4-Hydroxy-2-oxopentanoate  (cytosol)
   Genes: k141_291_9

46. 4-hydroxy-2-oxopentanoate aldolase (HOPNTAL), EC 4.1.2.n4, 4.1.3.39
   4-Hydroxy-2-oxopentanoate -> Acetaldehyde + Pyruvate  (cytosol)
   Genes: k141_291_11

47. Aldehyde dehydrogenase (acetaldehyde, NAD) (ALDD2x), EC 1.2.1.3, 1.2.1.5
   Acetaldehyde + H2O + Nicotinamide adenine dinucleotide -> Acetate + 2 H+ + Nicotinamide adenine dinucleotide - reduced  (cytosol)
   Genes: k141_153_12 or k141_290_13 or k141_292_43 or k141_314_51 or k141_42_54 or k141_74_4

48. Aldehyde dehydrogenase (acetaldehyde, NADP) (ALDD2y), EC 1.2.1.-, 1.2.1.4, 1.2.1.5
   Acetaldehyde + H2O + Nicotinamide adenine dinucleotide phosphate -> Acetate + 2 H+ + Nicotinamide adenine dinucleotide phosphate - reduced  (cytosol)
   Genes: k141_138_17 or k141_138_23 or k141_153_12 or k141_290_13 or k141_299_15 or k141_314_51 or k141_58_5

49. 3-(3-hydroxy-phenyl)propionate hydroxylase (3HPPPNH), EC 1.14.13.127
   3-(3-hydroxy-phenyl)propionate + H+ + Nicotinamide adenine dinucleotide - reduced + O2 -> 3-(2,3-Dihydroxyphenyl)propanoate + H2O + Nicotinamide adenine dinucleotide  (cytosol)
   Genes: k141_291_6

50. 2,3-dihydroxypheylpropionate 1,2-dioxygenase (HPPPNDO), EC 1.13.11.16
   3-(2,3-Dihydroxyphenyl)propanoate + O2 -> H+ + 2-Hydroxy-6-oxonona-2,4-diene-1,9-dioate  (cytosol)
   Genes: k141_291_7

51. 2-hydroxy-6-ketonona-2,4-dienedioic acid hydrolase (HKNDDH), EC 3.7.1.14
   H2O + 2-Hydroxy-6-oxonona-2,4-diene-1,9-dioate -> H+ + 2-Oxopent-4-enoate + Succinate  (cytosol)
   Genes: k141_291_8

52. Alpha-amylase (AAMYL)
   1,4-alpha-D-glucan -> Maltohexaose  (cytosol)
   Genes: k141_322_107

53. Amylomaltase (maltohexaose) (AMALT4), EC 2.4.1.25
   Maltose + Maltohexaose -> D-Glucose + Maltoheptaose  (cytosol)
   Genes: k141_190_74

54. Xylose isomerase (XYLI2), EC 5.3.1.5
   D-Glucose <-> D-Fructose  (cytosol)
   Genes: k141_280_34

55. Hexokinase (D-fructose:ATP) (HEX7), EC 2.7.1.1, 2.7.1.4
   ATP + D-Fructose -> ADP + D-Fructose 6-phosphate + H+  (cytosol)
   Genes: k141_152_17 or k141_291_46 or k141_323_6 or k141_42_80

56. Allulose 6-phosphate epimerase (ALLULPE), EC 5.1.3.-
   Allulose 6-phosphate <-> D-Fructose 6-phosphate  (cytosol)
   Genes: k141_140_78

57. D-fructose 6-phosphate phosphatase (F6PP)
   D-Fructose 6-phosphate + H2O -> D-Fructose + Phosphate  (cytosol)
   Genes: k141_150_106 or k141_229_12 or k141_264_76 or k141_74_34 or k141_78_58

58. Mannitol-1-phosphate 5-dehydrogenase (M1PD), EC 1.1.1.17
   D-Mannitol 1-phosphate + Nicotinamide adenine dinucleotide <-> D-Fructose 6-phosphate + H+ + Nicotinamide adenine dinucleotide - reduced  (cytosol)
   Genes: k141_290_4

59. Mannose-6-phosphate isomerase (MAN6PI), EC 5.3.1.8
   D-Mannose 6-phosphate <-> D-Fructose 6-phosphate  (cytosol)
   Genes: k141_207_2 or k141_240_43

60. Sorbitol-6-phosphate dehydrogenase (SBTPD), EC 1.1.1.140
   Nicotinamide adenine dinucleotide + D-Sorbitol 6-phosphate <-> D-Fructose 6-phosphate + H+ + Nicotinamide adenine dinucleotide - reduced  (cytosol)
   Genes: k141_74_44

61. Maltodextrin glucosidase (maltoheptaose) (MLTG5), EC 3.2.1.20
   H2O + Maltoheptaose -> D-Glucose + Maltohexaose  (cytosol)
   Genes: k141_264_72 or k141_273_12 or k141_295_13

62. Maltodextrin glucosidase (maltohexaose) (MLTG4), EC 3.2.1.20
   H2O + Maltohexaose -> D-Glucose + Maltopentaose  (cytosol)
   Genes: k141_264_72 or k141_273_12 or k141_295_13

63. Amylomaltase (maltopentaose) (AMALT3), EC 2.4.1.25
   Maltose + Maltopentaose -> D-Glucose + Maltohexaose  (cytosol)
   Genes: k141_190_74

64. Maltodextrin phosphorylase (maltohexaose) (MLTP2), EC 2.4.1.1
   Maltohexaose + Phosphate <-> D-Glucose 1-phosphate + Maltopentaose  (cytosol)
   Genes: k141_190_75

65. Maltodextrin phosphorylase (maltopentaose) (MLTP1), EC 2.4.1.1
   Maltopentaose + Phosphate <-> D-Glucose 1-phosphate + Maltotetraose  (cytosol)
   Genes: k141_190_75

66. Maltodextrin phosphorylase (maltoheptaose) (MLTP3), EC 2.4.1.1
   Maltoheptaose + Phosphate <-> D-Glucose 1-phosphate + Maltohexaose  (cytosol)
   Genes: k141_190_75

67. Phosphoglucomutase (PGMT), EC 5.4.2.2, 5.4.2.5, 5.4.2.8
   D-Glucose 1-phosphate <-> D-Glucose 6-phosphate  (cytosol)
   Genes: k141_190_169 or k141_240_44 or k141_308_42 or k141_314_63 or k141_318_51 or k141_74_34 or k141_91_47

68. Alpha,alpha-trehalose-phosphate synthase (UDP-forming) (TRE6PS), EC 2.4.1.15
   D-Glucose 6-phosphate + UDPglucose -> H+ + Alpha,alpha'-Trehalose 6-phosphate + UDP  (cytosol)
   Genes: k141_322_80

69. Trehalose-6-phosphate hydrolase (TRE6PH), EC 3.2.1.122, 3.2.1.93
   H2O + Alpha,alpha'-Trehalose 6-phosphate -> D-Glucose 6-phosphate + D-Glucose  (cytosol)
   Genes: k141_273_12

70. Trehalose-phosphatase (TRE6PP), EC 3.1.3.12
   H2O + Alpha,alpha'-Trehalose 6-phosphate -> Phosphate + Trehalose  (cytosol)
   Genes: k141_266_20 or k141_314_62 or k141_322_80 or k141_322_81

71. Maltose trehalose isomerase (MTI), EC 5.4.99.16
   Trehalose <-> Maltose  (cytosol)
   Genes: k141_273_12 or k141_290_34

72. Amylomaltase (maltotriose) (AMALT1), EC 2.4.1.25
   Maltose + Maltotriose -> D-Glucose + Maltotetraose  (cytosol)
   Genes: k141_190_74

73. Amylomaltase (maltotetraose) (AMALT2), EC 2.4.1.25
   Maltose + Maltotetraose -> D-Glucose + Maltopentaose  (cytosol)
   Genes: k141_190_74

74. Maltodextrin glucosidase (maltopentaose) (MLTG3), EC 3.2.1.20, 3.2.1.74
   H2O + Maltopentaose -> D-Glucose + Maltotetraose  (cytosol)
   Genes: k141_264_72 or k141_273_12 or k141_295_13

75. Maltodextrin glucosidase (maltotetraose) (MLTG2)
   H2O + Maltotetraose -> D-Glucose + Maltotriose  (cytosol)
   Genes: k141_264_72 or k141_273_12 or k141_295_13

76. Maltodextrin glucosidase (maltotriose) (MLTG1), EC 3.2.1.20
   H2O + Maltotriose -> D-Glucose + Maltose  (cytosol)
   Genes: k141_264_72 or k141_273_12 or k141_295_13

77. Alpha,alpha-trehalase (TREH), EC 3.2.1.28
   H2O + Trehalose -> 2 D-Glucose  (cytosol)
   Genes: k141_179_19 or k141_209_3

78. TREP
   Phosphate + Trehalose -> D-Glucose 1-phosphate + D-Glucose  (cytosol)
   Genes: k141_314_62

79. UDPglucose--hexose-1-phosphate uridylyltransferase (UGLT), EC 2.7.7.12
   Alpha-D-Galactose 1-phosphate + UDPglucose <-> D-Glucose 1-phosphate + UDPgalactose  (cytosol)
   Genes: k141_264_9

80. UDPglucose 4-epimerase (UDPG4E), EC 5.1.3.2
   UDPglucose <-> UDPgalactose  (cytosol)
   Genes: k141_240_51 or k141_264_10 or k141_318_45

81. Alpha-amylase (periplasm) (AAMYLpp)
   1,4-alpha-D-glucan -> Maltohexaose  (periplasm)
   Genes: k141_290_34

82. Arbutin 6-phosphate glucohydrolase (AB6PGH), EC 3.2.1.86
   Arbutin 6-phosphate + H2O -> D-Glucose 6-phosphate + Hydroquinone  (cytosol)
   Genes: k141_145_24 or k141_215_24 or k141_42_42 or k141_74_55 or (k141_145_24 and k141_42_42)

83. N-acetylmuramate 6-phosphate hydrolase (ACM6PH), EC 4.2.1.126
   N-acetylmuramate 6-phosphate + H2O -> N-Acetyl-D-glucosamine 6-phosphate + D-Lactate  (cytosol)
   Genes: k141_292_25

84. N-acetylglucosamine-6-phosphate deacetylase (AGDC), EC 3.5.1.25
   N-Acetyl-D-glucosamine 6-phosphate + H2O -> Acetate + D-Glucosamine 6-phosphate  (cytosol)
   Genes: k141_266_39 or k141_308_31

85. Glucosamine-6-phosphate deaminase (G6PDA), EC 3.5.99.6
   D-Glucosamine 6-phosphate + H2O -> D-Fructose 6-phosphate + Ammonium  (cytosol)
   Genes: k141_308_32 or k141_91_76

86. N-acetylmannosamine 6-phosphate epimerase (AMANAPEr), EC 5.1.3.9
   N-Acetyl-D-mannosamine 6-phosphate <-> N-Acetyl-D-glucosamine 6-phosphate  (cytosol)
   Genes: k141_91_5

87. N-Acetylneuraminate lyase (ACNML), EC 4.1.3.3
   N-Acetylneuraminate -> N-Acetyl-D-mannosamine + Pyruvate  (cytosol)
   Genes: k141_91_3

88. N-acetyl-D-mannosamine kinase (AMANK), EC 2.7.1.60
   N-Acetyl-D-mannosamine + ATP -> N-Acetyl-D-mannosamine 6-phosphate + ADP + H+  (cytosol)
   Genes: k141_91_6

89. Adenosine hydrolase (ADNUC), EC 3.2.2.1, 3.2.2.7, 3.2.2.8
   Adenosine + H2O -> Adenine + D-Ribose  (cytosol)
   Genes: k141_308_15 or k141_342_81

90. Ribokinase (RBK), EC 2.7.1.15
   ATP + D-Ribose -> ADP + H+ + Alpha-D-Ribose 5-phosphate  (cytosol)
   Genes: k141_243_26 or k141_65_6

91. Phosphopentomutase (PPM), EC 5.4.2.2, 5.4.2.7
   Alpha-D-Ribose 1-phosphate <-> Alpha-D-Ribose 5-phosphate  (cytosol)
   Genes: k141_185_29 or k141_190_37 or k141_240_44 or k141_91_47

92. Ribose 5-phosphate phosphatase (R5PP)
   H2O + Alpha-D-Ribose 5-phosphate -> Phosphate + D-Ribose  (cytosol)
   Genes: k141_150_106 or k141_229_12 or k141_264_76 or k141_308_29 or k141_74_34

93. Alcohol dehydrogenase (butanol) (ALCD4), EC 1.1.1.-
   Butanol + Nicotinamide adenine dinucleotide <-> Butanal + H+ + Nicotinamide adenine dinucleotide - reduced  (cytosol)
   Genes: k141_102_47 or k141_290_11

94. Aldehyde dehydrogenase (butanal, NAD) (ALDD4)
   Butanal + H2O + Nicotinamide adenine dinucleotide -> Butyrate (n-C4:0) + 2 H+ + Nicotinamide adenine dinucleotide - reduced  (cytosol)
   Genes: k141_314_51

95. Acetyl-CoA:butyrate-CoA transferase (BUTCT), EC 2.8.3.8
   Acetyl-CoA + Butyrate (n-C4:0) -> Acetate + Butanoyl-CoA  (cytosol)
   Genes: k141_150_31 and k141_150_32

96. Aldehyde dehydrogenase (phenylacetaldehyde, NAD) (ALDD19xr), EC 1.2.1.39, 1.2.1.5
   H2O + Nicotinamide adenine dinucleotide + Phenylacetaldehyde <-> 2 H+ + Nicotinamide adenine dinucleotide - reduced + Phenylacetic acid  (cytosol)
   Genes: k141_153_12 or k141_1_33 or k141_290_13 or k141_314_51

97. Aldehyde dehydrogenase (propanal, NADP) (ALDD3y)
   H2O + Nicotinamide adenine dinucleotide phosphate + Propanal -> 2 H+ + Nicotinamide adenine dinucleotide phosphate - reduced + Propionate (n-C3:0)  (cytosol)
   Genes: k141_138_23 or k141_290_13 or k141_58_5

98. Allose kinase (ALLK), EC 2.7.1.55
   D-Allose + ATP -> ADP + D-Allose 6-phosphate + H+  (cytosol)
   Genes: k141_140_79

99. Allose 6-phosphate isomerase (ALLPI), EC 5.3.1.6
   D-Allose 6-phosphate <-> Allulose 6-phosphate  (cytosol)
   Genes: k141_140_72

100. Allantoate amidohydrolase (ALLTAMH), EC 3.5.3.9
   Allantoate + 2 H2O + 2 H+ -> CO2 + 2 Ammonium + (-)-Ureidoglycolate  (cytosol)
   Genes: k141_139_17 or k141_139_18

101. Altronate hydrolase (ALTRH), EC 4.2.1.7
   D-Altronate -> 2-Dehydro-3-deoxy-D-gluconate + H2O  (cytosol)
   Genes: k141_285_7

102. 2-dehydro-3-deoxygluconokinase (DDGLK), EC 2.7.1.178, 2.7.1.45
   2-Dehydro-3-deoxy-D-gluconate + ATP -> 2-Dehydro-3-deoxy-D-gluconate 6-phosphate + ADP + H+  (cytosol)
   Genes: k141_288_3 or k141_323_6 or k141_65_6

103. L-fucose isomerase (ARABDI), EC 5.3.1.3
   D Arabinose <-> D-Ribulose  (cytosol)
   Genes: k141_311_74

104. L-arabinose isomerase (ARAI), EC 5.3.1.4, 5.3.1.5
   L-Arabinose <-> L-Ribulose  (cytosol)
   Genes: k141_342_49

105. L-ribulokinase (L-ribulose) (RBK_L1), EC 2.7.1.16
   ATP + L-Ribulose -> ADP + H+ + L-Ribulose 5-phosphate  (cytosol)
   Genes: k141_311_73 or k141_342_48